Biotin metabolism in Zea mays
Subsystem of v1 (niazchebuet/mazie_CH), a genome-scale metabolic model of Zea mays. It holds 24 reactions and 17 genes.
The model file names no subsystems; reactions are grouped by the subsystem or pathway that their identifiers have in BiGG, VMH, KEGG or MetaCyc, so a group may be only a fragment of its pathway.

- 2 H+ + 2 S-Adenosyl-L-Methionine + 2 e- + Sulfur Donor + Dethiobiotin → Biotin + 2 L-Methionine + 2 5'-Deoxyadenosine in the  Bundle sheath plastid. dethiobiotin sulfur sulfurtransferase, encoded by LOC100283818.
- 2 H+ + 2 e- + 2 S-Adenosyl-L-Methionine + Sulfur Donor + Dethiobiotin → 2 5'-Deoxyadenosine + 2 L-Methionine + Biotin in the  Bundle Sheath Peroxisome. dethiobiotin sulfur sulfurtransferase, encoded by LOC100283818.
- 2 H+ + 2 S-Adenosyl-L-Methionine + 2 e- + Sulfur Donor + Dethiobiotin → Biotin + 2 L-Methionine + 2 5'-Deoxyadenosine in the  Mesophyll plastid. dethiobiotin sulfur sulfurtransferase, encoded by LOC100283818.
- ATP + CoA + Pimelate → AMP + Diphosphate + 6-Carboxyhexanoyl-CoA in the  Bundle sheath mitochondria. 6-Carboxyhyxanoate CoA ligase (AMP-forming), encoded by LOC100193894 or LOC542363 or LOC100193894 or LOC100383565 or LOC100193894 or GRMZM2G379044 or LOC100193894 or LOC100272357 or LOC542363 or LOC100383565 or LOC542363 or GRMZM2G379044 or LOC542363 or LOC100272357 or LOC100383565 or GRMZM2G379044 or LOC100383565 or LOC100272357 or GRMZM2G379044 or LOC100272357.
- L-Alanine + 6-Carboxyhexanoyl-CoA ⇌ CoA + CO2 + 8-Amino-7-Oxononanoate in the  Bundle sheath mitochondria. 6-Carboxyhexanoyl-CoA L-alanine C-carboxyhexanoyltransferase (decarboxylating), encoded by LOC100191565.
- S-Adenosyl-L-Methionine + 8-Amino-7-Oxononanoate → 7,8-Diaminononanoate + S-Adenosyl-4-Methylthio-2-Oxobutanoate in the  Bundle sheath mitochondria. S-Adenosyl-L-methionine 8-amino-7-oxononanoate aminotransferase, encoded by LOC100382888 or LOC100274974 or LOC100382888 or LOC100384690 or LOC100382888 or LOC100282236 or LOC100382888 or LOC103652550 or LOC100382888 or LOC100279249 or LOC100382888 or LOC100191445 or LOC100274974 or LOC100384690 or LOC100274974 or LOC100282236 or LOC100274974 or LOC103652550 or LOC100274974 or LOC100279249 or LOC100274974 or LOC100191445 or LOC100384690 or LOC100282236 or LOC100384690 or LOC103652550 or LOC100384690 or LOC100279249 or LOC100384690 or LOC100191445 or LOC100282236 or LOC103652550 or LOC100282236 or LOC100279249 or LOC100282236 or LOC100191445 or LOC103652550 or LOC100279249 or LOC103652550 or LOC100191445 or LOC100279249 or LOC100191445.
- ATP + CO2 + 7,8-Diaminononanoate → Dethiobiotin + ADP + Orthophosphate in the  Bundle sheath mitochondria. 7,8-Diaminononanoate carbon-dioxide cyclo-ligase, no gene assigned.
- 2 H+ + 2 S-Adenosyl-L-Methionine + Dethiobiotin + Sulfur Donor + 2 e- → 2 L-Methionine + 2 5'-Deoxyadenosine + Biotin in the  Bundle sheath mitochondria. dethiobiotin sulfur sulfurtransferase, encoded by LOC100283818.
- ATP + CoA + Pimelate → Diphosphate + AMP + 6-Carboxyhexanoyl-CoA in the  Bundle sheath plastid. 6-Carboxyhyxanoate CoA ligase (AMP-forming), encoded by LOC100193894 or LOC542363 or LOC100193894 or LOC100383565 or LOC100193894 or GRMZM2G379044 or LOC100193894 or LOC100272357 or LOC542363 or LOC100383565 or LOC542363 or GRMZM2G379044 or LOC542363 or LOC100272357 or LOC100383565 or GRMZM2G379044 or LOC100383565 or LOC100272357 or GRMZM2G379044 or LOC100272357.
- L-Alanine + 6-Carboxyhexanoyl-CoA ⇌ CO2 + CoA + 8-Amino-7-Oxononanoate in the  Bundle sheath plastid. 6-Carboxyhexanoyl-CoA L-alanine C-carboxyhexanoyltransferase (decarboxylating), encoded by LOC100191565.
- ATP + CoA + Pimelate → AMP + Diphosphate + 6-Carboxyhexanoyl-CoA in the  Bundle Sheath Peroxisome. 6-Carboxyhyxanoate CoA ligase (AMP-forming), encoded by LOC100193894 or LOC542363 or LOC100193894 or LOC100383565 or LOC100193894 or GRMZM2G379044 or LOC100193894 or LOC100272357 or LOC542363 or LOC100383565 or LOC542363 or GRMZM2G379044 or LOC542363 or LOC100272357 or LOC100383565 or GRMZM2G379044 or LOC100383565 or LOC100272357 or GRMZM2G379044 or LOC100272357.
- L-Alanine + 6-Carboxyhexanoyl-CoA ⇌ CoA + CO2 + 8-Amino-7-Oxononanoate in the  Bundle Sheath Peroxisome. 6-Carboxyhexanoyl-CoA L-alanine C-carboxyhexanoyltransferase (decarboxylating), encoded by LOC100191565.
- ATP + CoA + Pimelate → AMP + Diphosphate + 6-Carboxyhexanoyl-CoA in the  Mesophyll mitochondria. 6-Carboxyhyxanoate CoA ligase (AMP-forming), encoded by LOC100193894 or LOC542363 or LOC100193894 or LOC100383565 or LOC100193894 or GRMZM2G379044 or LOC100193894 or LOC100272357 or LOC542363 or LOC100383565 or LOC542363 or GRMZM2G379044 or LOC542363 or LOC100272357 or LOC100383565 or GRMZM2G379044 or LOC100383565 or LOC100272357 or GRMZM2G379044 or LOC100272357.
- L-Alanine + 6-Carboxyhexanoyl-CoA ⇌ CoA + CO2 + 8-Amino-7-Oxononanoate in the  Mesophyll mitochondria. 6-Carboxyhexanoyl-CoA L-alanine C-carboxyhexanoyltransferase (decarboxylating), encoded by LOC100191565.
- S-Adenosyl-L-Methionine + 8-Amino-7-Oxononanoate → 7,8-Diaminononanoate + S-Adenosyl-4-Methylthio-2-Oxobutanoate in the  Mesophyll mitochondria. S-Adenosyl-L-methionine 8-amino-7-oxononanoate aminotransferase, encoded by LOC100382888 or LOC100274974 or LOC100382888 or LOC100384690 or LOC100382888 or LOC100282236 or LOC100382888 or LOC103652550 or LOC100382888 or LOC100279249 or LOC100382888 or LOC100191445 or LOC100274974 or LOC100384690 or LOC100274974 or LOC100282236 or LOC100274974 or LOC103652550 or LOC100274974 or LOC100279249 or LOC100274974 or LOC100191445 or LOC100384690 or LOC100282236 or LOC100384690 or LOC103652550 or LOC100384690 or LOC100279249 or LOC100384690 or LOC100191445 or LOC100282236 or LOC103652550 or LOC100282236 or LOC100279249 or LOC100282236 or LOC100191445 or LOC103652550 or LOC100279249 or LOC103652550 or LOC100191445 or LOC100279249 or LOC100191445.
- ATP + CO2 + 7,8-Diaminononanoate → Dethiobiotin + ADP + Orthophosphate in the  Mesophyll mitochondria. 7,8-Diaminononanoate carbon-dioxide cyclo-ligase, no gene assigned.
- 2 H+ + 2 S-Adenosyl-L-Methionine + Dethiobiotin + Sulfur Donor + 2 e- → 2 L-Methionine + 2 5'-Deoxyadenosine + Biotin in the  Mesophyll mitochondria. dethiobiotin sulfur sulfurtransferase, encoded by LOC100283818.
- CoA + ATP + Pimelate → Diphosphate + AMP + 6-Carboxyhexanoyl-CoA in the  Mesophyll plastid. 6-Carboxyhyxanoate CoA ligase (AMP-forming), encoded by LOC100193894 or LOC542363 or LOC100193894 or LOC100383565 or LOC100193894 or GRMZM2G379044 or LOC100193894 or LOC100272357 or LOC542363 or LOC100383565 or LOC542363 or GRMZM2G379044 or LOC542363 or LOC100272357 or LOC100383565 or GRMZM2G379044 or LOC100383565 or LOC100272357 or GRMZM2G379044 or LOC100272357.
- L-Alanine + 6-Carboxyhexanoyl-CoA ⇌ CO2 + CoA + 8-Amino-7-Oxononanoate in the  Mesophyll plastid. 6-Carboxyhexanoyl-CoA L-alanine C-carboxyhexanoyltransferase (decarboxylating), encoded by LOC100191565.
- 2 H2O + Bccp-Monomers → 2 Peptide + Biocytin in the  Bundle sheath mitochondria. R04869, encoded by LOC100217258 or LOC100283276 or LOC100217258 or LOC100283950 or LOC100283276 or LOC100283950.
- 2 H2O + Bccp-Monomers → 2 Peptide + Biocytin in the  Bundle sheath plastid. R04869, encoded by LOC100217258 or LOC100283276 or LOC100217258 or LOC100283950 or LOC100283276 or LOC100283950.
- 2 H2O + Bccp-Monomers → 2 Peptide + Biocytin in the  Bundle Sheath Peroxisome. R04869, encoded by LOC100217258 or LOC100283276 or LOC100217258 or LOC100283950 or LOC100283276 or LOC100283950.
- 2 H2O + Bccp-Monomers → 2 Peptide + Biocytin in the  Mesophyll mitochondria. R04869, encoded by LOC100217258 or LOC100283276 or LOC100217258 or LOC100283950 or LOC100283276 or LOC100283950.
- 2 H2O + Bccp-Monomers → 2 Peptide + Biocytin in the  Mesophyll plastid. R04869, encoded by LOC100217258 or LOC100283276 or LOC100217258 or LOC100283950 or LOC100283276 or LOC100283950.

Genes: LOC100283818, LOC100193894, LOC542363, LOC100383565, GRMZM2G379044, LOC100272357, LOC100191565, LOC100382888, LOC100274974, LOC100384690, LOC100282236, LOC103652550, LOC100279249, LOC100191445, LOC100217258, LOC100283276, LOC100283950